A KEGG organism pathway
Organism: Plasmodium falciparum Dd2 (Eukaryotes > Protists > Alveolates > Apicomplexans)
Projected from a reference pathway through KEGG orthologs, so not all of it need apply to this organism.

Reaction sequence 1 (genes listed for only part of it)
(1) L-Methionine => S-Adenosyl-L-methionine. Reaction R00177. No gene is listed for this step.
(2) S-Adenosyl-L-methionine => S-Adenosyl-L-homocysteine. S-Adenosyl-L-methionine + DNA cytosine <=> S-Adenosyl-L-homocysteine + 5-Methylcytosine in DNA (R04858, EC 2.1.1.37). Catalysed by DNA (cytosine-5)-methyltransferase 1: PFDG_00128.
(3) S-Adenosyl-L-homocysteine => L-Homocysteine. S-Adenosyl-L-homocysteine + H2O <=> Adenosine + L-Homocysteine (R00192, EC 3.13.2.1). Catalysed by adenosylhomocysteinase: PFDG_01484.
(4) L-Serine + L-Homocysteine => L-Cystathionine. Reaction R01290. No gene is listed for this step.

Further reactions
- (S)-2-Aminobutanoate => gamma-L-Glutamyl-L-2-aminobutyrate. ATP + L-Glutamate + (S)-2-Aminobutanoate <=> ADP + Orthophosphate + gamma-L-Glutamyl-L-2-aminobutyrate (R10993, EC 6.3.2.2). Catalysed by glutamate---cysteine ligase catalytic subunit: PFDG_00741.
- gamma-L-Glutamyl-L-2-aminobutyrate => Ophthalmate. ATP + gamma-L-Glutamyl-L-2-aminobutyrate + Glycine <=> ADP + Orthophosphate + Ophthalmate (R10994, EC 6.3.2.3). Catalysed by glutathione synthase: PFDG_04186.
- 3-Sulfino-L-alanine => 3-Sulfinylpyruvate. 3-Sulfino-L-alanine + 2-Oxoglutarate <=> 3-Sulfinylpyruvate + L-Glutamate (R02619, EC 2.6.1.1). Catalysed by aspartate aminotransferase, mitochondrial: PFDG_01318.
- L-Cysteine <=> Mercaptopyruvate. L-Cysteine + 2-Oxoglutarate <=> Mercaptopyruvate + Glutamate (R00896, EC 2.6.1.1). Catalysed by aspartate aminotransferase, mitochondrial: PFDG_01318.
- L-Cysteate <=> 3-Sulfopyruvate. L-Cysteate + 2-Oxoglutarate <=> 3-Sulfopyruvate + L-Glutamate (R02433, EC 2.6.1.1). Catalysed by aspartate aminotransferase, mitochondrial: PFDG_01318.

Name of this pathway: Cysteine and methionine metabolism - Plasmodium falciparum Dd2
KEGG pathway pfd00270
Class: Metabolism > Amino acid metabolism
